One subsystem of L_lactis_NZ9000 (DriesClose/Validation-PaRMMoSaHN), a genome-scale metabolic model of an organism or community that the file does not name: 39 reactions and 18 genes.

reaction | equation | compartment | EC | gene rule | PMID
ATP:D-glucose 6-phosphotransferase | D-Glucose + ATP → H+ + ADP + D-glucose-6-phosphate | cytosol | 2.7.1.1, 2.7.1.2 | KDHFCO_11945 | -
D-glucose-6-phosphate aldose-ketose-isomerase | D-glucose-6-phosphate ⇌ D-fructose-6-phosphate | cytosol | 5.3.1.9 | KDHFCO_12730 | -
D-Fructose 6-phosphate:D-glyceraldehyde-3-phosphate glycolaldehyde transferase | D-fructose-6-phosphate + Glyceraldehyde3-phosphate ⇌ D-Xylulose5-phosphate + D-Erythrose4-phosphate | cytosol | 2.2.1.1 | KDHFCO_04545 | -
D-Ribulose-5-phosphate 3-epimerase | D-Ribulose5-phosphate ⇌ D-Xylulose5-phosphate | cytosol | 5.1.3.1 | KDHFCO_05000 or KDHFCO_11400 | -
D-Xylulose 5-phosphate D-glyceraldehyde-3-phosphate-lyase (adding phosphate; acetyl-phosphate-forming) | Phosphate + D-Xylulose5-phosphate → H2O + Acetylphosphate + Glyceraldehyde3-phosphate | cytosol | 4.1.2.9 | - | -
D-Glyceraldehyde-3-phosphate:NAD+ oxidoreductase(phosphorylating) | Phosphate + NAD + Glyceraldehyde3-phosphate ⇌ H+ + NADH + 1,3-Bisphospho-D-glycerate | cytosol | 1.2.1.12 | KDHFCO_02840 or KDHFCO_13210 | -
ATP:3-phospho-D-glycerate 1-phosphotransferase | 3-Phosphoglycerate + ATP ⇌ ADP + 1,3-Bisphospho-D-glycerate | cytosol | 2.7.2.3 | KDHFCO_01325 | -
Sedoheptulose-7-phosphate:D-glyceraldehyde-3-phosphate glycolaldehyde transferase | Glyceraldehyde3-phosphate + Sedoheptulose7-phosphate ⇌ ribose-5-phosphate + D-Xylulose5-phosphate | cytosol | 2.2.1.1 | KDHFCO_04545 | -
D-ribose-5-phosphate aldose-ketose-isomerase | ribose-5-phosphate ⇌ D-Ribulose5-phosphate | cytosol | 5.3.1.6 | KDHFCO_13065 | -
D-ribose-5-phosphate aldose-ketose-isomerase | alpha-D-Ribose 5-phosphate ⇌ D-Ribulose5-phosphate | cytosol | 5.3.1.6 | KDHFCO_13065 | -
sedoheptulose-7-phosphate:D-glyceraldehyde-3-phosphate glycolaldehydetransferase | ribose-5-phosphate + Aminofructose 6-phosphate ⇌ Sedoheptulose7-phosphate + Iminoerythrose 4-phosphate | cytosol | 2.2.1.1 | KDHFCO_04545 | -
sedoheptulose-7-phosphate:D-glyceraldehyde-3-phosphate glyceronetransferase | Glyceraldehyde3-phosphate + Sedoheptulose7-phosphate ⇌ D-fructose-6-phosphate + D-Erythrose4-phosphate | cytosol | 2.2.1.2 | - | -
beta-D-Glucose 6-phosphate ketol-isomerase | beta-D-Glucose 6-phosphate ⇌ D-fructose-6-phosphate | cytosol | 5.3.1.9 | KDHFCO_12730 | -
beta-D-Fructose 6-phosphate:D-glyceraldehyde-3-phosphate glycolaldehyde transferase | Glyceraldehyde3-phosphate + 6-O-phosphonato-beta-D-fructofuranose ⇌ D-Xylulose5-phosphate + D-Erythrose4-phosphate | cytosol | 2.2.1.1 | KDHFCO_04545 | -
D-xylulose-5-phosphate:thiamin diphosphate glycolaldehydetransferase | TPP + D-Xylulose5-phosphate ⇌ Glyceraldehyde3-phosphate + 2-(1,2-Dihydroxyethyl)-TPP | cytosol | 2.2.1.1 | KDHFCO_04545 | -
Sedoheptulose-7-phosphate:D-glyceraldehyde-3-phosphate glycolaldehyde transferase | Glyceraldehyde3-phosphate + Sedoheptulose7-phosphate ⇌ D-Xylulose5-phosphate + alpha-D-Ribose 5-phosphate | cytosol | 2.2.1.1 | KDHFCO_04545 | -
sedoheptulose-7-phosphate:D-glyceraldehyde-3-phosphate glycolaldehydetransferase | Aminofructose 6-phosphate + alpha-D-Ribose 5-phosphate ⇌ Sedoheptulose7-phosphate + Iminoerythrose 4-phosphate | cytosol | 2.2.1.1 | KDHFCO_04545 | -
D-Sedoheptulose-7-phosphate:thiamin diphosphate glycolaldehydetransferase | TPP + Sedoheptulose7-phosphate ⇌ ribose-5-phosphate + 2-(1,2-Dihydroxyethyl)-TPP | cytosol | 2.2.1.1 | KDHFCO_04545 | -
D-Sedoheptulose-7-phosphate:thiamin diphosphate glycolaldehydetransferase | TPP + Sedoheptulose7-phosphate ⇌ 2-(1,2-Dihydroxyethyl)-TPP + alpha-D-Ribose 5-phosphate | cytosol | 2.2.1.1 | KDHFCO_04545 | -
ATP:acetate phosphotransferase | ATP + Acetate ⇌ ADP + Acetylphosphate | cytosol | 2.7.2.1 | KDHFCO_11885 or KDHFCO_11890 | -
alpha-D-Glucose 6-phosphate ketol-isomerase | D-glucose-6-phosphate ⇌ beta-D-Glucose 6-phosphate | cytosol | 5.3.1.9 | KDHFCO_12730 | -
2-phospho-D-glycerate hydro-lyase (phosphoenolpyruvate-forming) | 2-Phospho-D-glycerate ⇌ H2O + Phosphoenolpyruvate | cytosol | 4.2.1.11 | KDHFCO_03280 | -
ATP:pyruvate 2-O-phosphotransferase | H+ + ADP + Phosphoenolpyruvate → Pyruvate + ATP | cytosol | 2.7.1.40 | KDHFCO_05865 | -
(S)-Lactate:NAD+ oxidoreductase | NAD + L-Lactate ⇌ H+ + Pyruvate + NADH | cytosol | 1.1.1.27 | KDHFCO_02065 or KDHFCO_02475 or KDHFCO_05870 or KDHFCO_07460 | -
GTP:pyruvate 2-O-phosphotransferase | H+ + Phosphoenolpyruvate + GDP → Pyruvate + GTP | cytosol | 2.7.1.40 | KDHFCO_05865 | -
CTP:pyruvate 2-O-phosphotransferase | H+ + Phosphoenolpyruvate + CDP → Pyruvate + CTP | cytosol | 2.7.1.40 | KDHFCO_05865 | -
UTP:pyruvate 2-O-phosphotransferase | H+ + UDP + Phosphoenolpyruvate → Pyruvate + UTP | cytosol | 2.7.1.40 | KDHFCO_05865 | -
ITP:pyruvate 2-O-phosphotransferase | H+ + Phosphoenolpyruvate + IDP → Pyruvate + ITP | cytosol | 2.7.1.40 | KDHFCO_05865 | -
dATP:pyruvate 2-O-phosphotransferase | H+ + Phosphoenolpyruvate + dADP → Pyruvate + dATP | cytosol | 2.7.1.40 | KDHFCO_05865 | -
dGTP:pyruvate 2-O-phosphotransferase | H+ + Phosphoenolpyruvate + dGDP → Pyruvate + dGTP | cytosol | 2.7.1.40 | KDHFCO_05865 | -
NTP:pyruvate O2-phosphotransferase | H+ + Phosphoenolpyruvate + NDP → Pyruvate + NTP | cytosol | 2.7.1.40 | KDHFCO_05865 | -
2,3-bisphospho-D-glycerate 2-phosphohydrolase | H2O + DPG → Phosphate + 2 H+ + 3-Phosphoglycerate | cytosol | 5.4.2.11, 3.1.3.13 | KDHFCO_01880 | -
2-Phospho-D-glycerate 2,3-phosphomutase | 2-Phospho-D-glycerate ⇌ 3-Phosphoglycerate | cytosol | 5.4.2.11, 3.1.3.13 | KDHFCO_01880 | -
ATP:beta-D-glucose 6-phosphotransferase | beta-D-Glucose + ATP → H+ + ADP + beta-D-Glucose 6-phosphate | cytosol | 2.7.1.1, 2.7.1.2 | KDHFCO_11945 | -
3-Mercaptolactate:NAD+ oxidoreductase | NAD + 3-Mercaptolactate ⇌ H+ + NADH + Mercaptopyruvate | cytosol | 1.1.1.27 | KDHFCO_02065 or KDHFCO_02475 or KDHFCO_05870 or KDHFCO_07460 | -
3-Phospho-D-erythronate hydro-lyase | 3-Phospho-D-erythronate ⇌ H2O + Phosphoenol-4-deoxy-3-tetrulosonate | cytosol | 4.2.1.11 | KDHFCO_03280 | -
ATP:alpha-D-glucose 6-phosphotransferase | ATP + ALPHA-D-GLUCOSE → H+ + ADP + 6-O-phosphonato-alpha-D-glucopyranose | cytosol | 2.7.1.1, 2.7.1.2 | KDHFCO_11945 | -
alpha-D-Glucose 6-phosphate ketol-isomerase | 6-O-phosphonato-alpha-D-glucopyranose ⇌ 6-O-phosphonato-beta-D-fructofuranose | cytosol | 5.3.1.9 | KDHFCO_12730 | -
Ribulose Phosphate 3 Epimerase | L-ribulose-5-phosphate ⇌ L-Xylulose 5-phosphate | cytosol | 5.1.3.1 | KDHFCO_05000 or KDHFCO_11400 | -

Genes: KDHFCO_05865, KDHFCO_11945, KDHFCO_11885, KDHFCO_11890, KDHFCO_03280, KDHFCO_02065, KDHFCO_02475, KDHFCO_05870, KDHFCO_07460, KDHFCO_12730, KDHFCO_13065, KDHFCO_02840, KDHFCO_13210, KDHFCO_04545, KDHFCO_01325, KDHFCO_01880, KDHFCO_05000, KDHFCO_11400

Subsystem: BIFIDOSHUNT2